Lactobacillus reuteri strain 480_44 (Tjmoutinho/Lactobacillus): Histidine metabolism
Organism: Limosilactobacillus reuteri
5 reactions and 5 genes.
The model file names no subsystems; reactions are grouped by the subsystem or pathway that their identifiers have in BiGG, VMH, KEGG or MetaCyc, so a group may be only a fragment of its pathway.

- H2O + Anserine <-> beta-Alanine + 1-Methylhistidine in the cytosol. beta-Alanyl-N(pai)-methyl-L-histidine hydrolase (EC 3.4.13.20, 3.4.13.5), encoded by 1598_._259_._peg_._194.
- H2O + N-Formyl-L-aspartate <-> L-Aspartate + Formate in the cytosol. N-Formyl-L-aspartate amidohydrolase (EC 3.5.1.15, 3.5.1.8), encoded by 1598_._259_._peg_._911.
- L-Glutamate + Formamide -> H2O + N-Formimino-L-glutamate in the cytosol. N-Formimino-L-glutamate formiminohydrolase (EC 3.5.3.8), encoded by 1598_._259_._peg_._727.
- L-Glutamate + 5-Formiminotetrahydrofolate <-> Tetrahydrofolate + N-Formimino-L-glutamate in the cytosol. 5-Formiminotetrahydrofolate:L-glutamate N-formiminotransferase (EC 2.1.2.5), encoded by 1598_._259_._peg_._2198.
- D-erythro-imidazol-glycerol-phosphate -> H2O + imidazole acetol-phosphate in the cytosol. D-erythro-1-(Imidazol-4-yl)glycerol 3-phosphate hydro-lyase (EC 4.2.1.19), encoded by 1598_._259_._peg_._1880.

Genes: 1598_._259_._peg_._194, 1598_._259_._peg_._911, 1598_._259_._peg_._727, 1598_._259_._peg_._1880, 1598_._259_._peg_._2198